allOutput (diCenzo-GC/S_meliloti_pSymA_swapping): Thiamine metabolism
Organism: an organism or community that the file does not name
7 reactions and 10 genes.
The model file names no subsystems; reactions are grouped by the subsystem or pathway that their identifiers have in BiGG, VMH, KEGG or MetaCyc, so a group may be only a fragment of its pathway.

1. ATP:thiamin pyrophosphotransferase (rxn00440_c0), EC 2.7.6.2
   ATP + Thiamin <-> TPP + AMP  (cytosol)
   Genes: Annotation_Ak83.CDS.14056

2. ATP:4-amino-5-hydroxymethyl-2-methylpyrimidine 5-phosphotransferase (rxn02484_c0), EC 2.7.1.49
   ATP + Toxopyrimidine <-> ADP + 4-Amino-5-phosphomethyl-2-methylpyrimidine  (cytosol)
   Genes: Annotation_Ak83.CDS.10106

3. ATP:4-amino-2-methyl-5-phosphomethylpyrimidine phosphotransferase (rxn03108_c0), EC 2.7.4.7
   ATP + 4-Amino-5-phosphomethyl-2-methylpyrimidine <-> ADP + 4-Amino-2-methyl-5-diphosphomethylpyrimidine  (cytosol)
   Genes: Annotation_Ak83.CDS.10106

4. 2-Methyl-4-amino-5-hydroxymethylpyrimidine-diphosphate:4-methyl-5- (rxn02305_c0), EC 2.5.1.3
   H+ + 4-Methyl-5--2-phosphoethyl-thiazole + 4-Amino-2-methyl-5-diphosphomethylpyrimidine <-> PPi + Thiamine phosphate  (cytosol)
   Genes: (Annotation_Ak83.CDS.13643 or Annotation_Ak83.CDS.9691) or (Annotation_Ak83.CDS.8217)

5. ATP:thiamin-phosphate phosphotransferase (rxn00438_c0), EC 2.7.4.16
   ATP + Thiamine phosphate -> TPP + ADP  (cytosol)
   Genes: unknown gene

6. 1-Deoxy-D-xylulose-5-phosphate pyruvate-lyase (carboxylating) (rxn03909_c0), EC 2.2.1.7
   H+ + Pyruvate + Glyceraldehyde3-phosphate -> CO2 + 1-deoxy-D-xylulose5-phosphate  (cytosol)
   Genes: Annotation_Ak83.CDS.11404

7. glycine oxidase (rxn07295_c0), EC 1.4.3.19
   Glycine -> 3 H+ + Iminoglycine  (cytosol)
   Genes: (Annotation_Ak83.CDS.10026 or Annotation_Ak83.CDS.9694) or (Annotation_Ak83.CDS.8224 or Annotation_Ak83.CDS.8225)

Genes: Annotation_Ak83.CDS.14056, Annotation_Ak83.CDS.13643, Annotation_Ak83.CDS.9691, Annotation_Ak83.CDS.8217, Annotation_Ak83.CDS.10106, Annotation_Ak83.CDS.11404, Annotation_Ak83.CDS.10026, Annotation_Ak83.CDS.9694, Annotation_Ak83.CDS.8224, Annotation_Ak83.CDS.8225